Reactions with no subsystem in an organism or community that the file does not name
Subsystem of MEint3864 (celawson87/reverseEcology), a genome-scale metabolic model of an organism or community that the file does not name. It holds 111 reactions and 45 genes.

1. aminopeptidase
   met-L-ala-L ⇌ L-Alanine + L-Methionine  (cytosol)
   Genes: MEint3864_CDS_1358 or (MEint3864_CDS_1340 or MEint3864_CDS_1435) or MEint3864_CDS_1078

2. aminopeptidase
   ala-L-Thr-L ⇌ L-Alanine + L-Threonine  (cytosol)
   Genes: MEint3864_CDS_1078 or MEint3864_CDS_1358 or (MEint3864_CDS_1340 or MEint3864_CDS_1435)

3. aminopeptidase
   ala-L-glu-L ⇌ L-Glutamate + L-Alanine  (cytosol)
   Genes: MEint3864_CDS_1078 or MEint3864_CDS_1358 or (MEint3864_CDS_1340 or MEint3864_CDS_1435)

4. (5-Glutamyl)-peptide:amino-acid 5-glutamyltransferase, EC 2.3.2.2
   L-Glutamate + L-3-Cyanoalanine → gamma-Glutamyl-3-aminopropiononitrile  (cytosol)
   Genes: MEint3864_CDS_1390

5. aminopeptidase
   gly-glu-L ⇌ L-Glutamate + Glycine  (cytosol)
   Genes: MEint3864_CDS_1078 or MEint3864_CDS_1358 or (MEint3864_CDS_1340 or MEint3864_CDS_1435)

6. 10-Formyltetrahydrofolate:L-glutamate ligase (ADP-forming), EC 6.3.2.12, 6.3.2.17
   ATP + L-Glutamate + 10-Formyltetrahydrofolate → ADP + 10-Formyl-THF-L-glutamate  (cytosol)
   Genes: MEint3864_CDS_1352 and MEint3864_CDS_1352

7. aminopeptidase, EC 3.4.13.18
   gly-asp-L ⇌ Glycine + L-Aspartate  (cytosol)
   Genes: MEint3864_CDS_1078 or MEint3864_CDS_1358 or (MEint3864_CDS_1340 or MEint3864_CDS_1435)

8. Gly-Cys aminopeptidase, EC 3.4.11.2
   Gly-Cys ⇌ Glycine + L-Cysteine  (cytosol)
   Genes: MEint3864_CDS_1078 or MEint3864_CDS_1358 or (MEint3864_CDS_1340 or MEint3864_CDS_1435)

9. aminopeptidase
   gly-asn-L ⇌ Glycine + L-Asparagine  (cytosol)
   Genes: MEint3864_CDS_1078 or MEint3864_CDS_1358 or (MEint3864_CDS_1340 or MEint3864_CDS_1435)

10. Gly-Leu aminopeptidase, EC 3.4.11.2
   Gly-Leu ⇌ Glycine + L-Leucine  (cytosol)
   Genes: MEint3864_CDS_1078 or MEint3864_CDS_1358 or (MEint3864_CDS_1340 or MEint3864_CDS_1435)

11. aminopeptidase, EC 3.4.13.18
   L-alanylglycine ⇌ Glycine + L-Alanine  (cytosol)
   Genes: MEint3864_CDS_1078 or MEint3864_CDS_1358 or (MEint3864_CDS_1340 or MEint3864_CDS_1435)

12. aminopeptidase, EC 3.4.13.18
   Gly-Gln ⇌ Glycine + L-Glutamine  (cytosol)
   Genes: MEint3864_CDS_1078 or MEint3864_CDS_1358 or (MEint3864_CDS_1340 or MEint3864_CDS_1435)

13. Gly-Phe aminopeptidase, EC 3.4.11.2
   Gly-Phe ⇌ Glycine + L-Phenylalanine  (cytosol)
   Genes: MEint3864_CDS_1078 or MEint3864_CDS_1358 or (MEint3864_CDS_1340 or MEint3864_CDS_1435)

14. Gly-Try aminopeptidase, EC 3.4.11.2
   Gly-Tyr ⇌ Glycine + L-Tyrosine  (cytosol)
   Genes: MEint3864_CDS_1078 or MEint3864_CDS_1358 or (MEint3864_CDS_1340 or MEint3864_CDS_1435)

15. aminopeptidase, EC 3.4.13.18
   Gly-Met ⇌ Glycine + L-Methionine  (cytosol)
   Genes: MEint3864_CDS_1078 or MEint3864_CDS_1358 or (MEint3864_CDS_1340 or MEint3864_CDS_1435)

16. thiazole phosphate synthesis
   ATP + L-Tyrosine + L-Cysteine + 1-deoxy-D-xylulose5-phosphate → AMP + L-Alanine + 4-Methyl-5--2-phosphoethyl-thiazole + 4-Hydroxy-benzylalcohol  (cytosol)
   Genes: unknown genes and (MEint3864_CDS_868 or MEint3864_CDS_1204) and unknown genes

17. aminopeptidase, EC 3.4.13.18
   ala-L-asp-L ⇌ L-Alanine + L-Aspartate  (cytosol)
   Genes: MEint3864_CDS_1078 or MEint3864_CDS_1358 or (MEint3864_CDS_1340 or MEint3864_CDS_1435)

18. aminopeptidase, EC 3.4.13.18
   Ala-His ⇌ L-Alanine + L-Histidine  (cytosol)
   Genes: MEint3864_CDS_1078 or MEint3864_CDS_1358 or (MEint3864_CDS_1340 or MEint3864_CDS_1435)

19. aminopeptidase, EC 3.4.13.18
   Ala-Gln ⇌ L-Alanine + L-Glutamine  (cytosol)
   Genes: MEint3864_CDS_1078 or MEint3864_CDS_1358 or (MEint3864_CDS_1340 or MEint3864_CDS_1435)

20. NAD(P) transhydrogenase, EC 1.6.1.1
   NADH + NADP ⇌ NAD + NADPH  (cytosol)
   Genes: MEint3864_CDS_1327 and (MEint3864_CDS_1329 or MEint3864_CDS_1328)

21. aldehyde dehydrogenase (glyoxylate, NAD)
   NAD + Glyoxalate ⇌ NADH + Oxalate  (cytosol)
   Genes: MEint3864_CDS_1145

22. 10-methyl-3-oxo-undecanoyl-ACP:NADP+ oxidoreductase, EC 1.1.1.0
   NADPH + 10-methyl-3-oxo-undecanoyl-ACP ⇌ NADP + 10-methyl-3-hydroxy-undecanoyl-ACP  (cytosol)
   Genes: MEint3864_CDS_1418 or MEint3864_CDS_1320

23. 10-methyl-3-oxo-dodecanoyl-ACP:NADP+ oxidoreductase, EC 1.1.1.0
   NADPH + 10-methyl-3-oxo-dodecanoyl-ACP ⇌ NADP + 10-methyl-3-hydroxy-dodecanoyl-ACP  (cytosol)
   Genes: MEint3864_CDS_1418 or MEint3864_CDS_1320

24. 2-Methyl-3-oxopropanoate:NAD+ oxidoreductase (CoA-propanoylating), EC 1.2.1.27
   NAD + CoA + 3-Oxo-2-methylpropanoate ⇌ NADH + Propionyl-CoA  (cytosol)
   Genes: MEint3864_CDS_1137

25. NAD kinase (dTTP), EC 2.7.1.23
   NAD + TTP ⇌ NADP + dTDP  (cytosol)
   Genes: MEint3864_CDS_795

26. 12-methyl-3-oxo-tetra-decanoyl-ACP:NADP+ oxidoreductase, EC 1.1.1.0
   NADPH + 12-methyl-3-oxo-tetra-decanoyl-ACP ⇌ NADP + 12-methyl-3-hydroxy-tetra-decanoyl-ACP  (cytosol)
   Genes: MEint3864_CDS_1418 or MEint3864_CDS_1320

27. myristoyl-lipoteichoic acid synthesis (n=24), linked, N-acetylglucosamine substituted, EC 2.7.8.-
   24 UDP-N-acetylglucosamine + Myristoyllipoteichoic acid (n=24), linked, unsubstituted ⇌ 24 UDP + Myristoyllipoteichoic acid (n=24), linked, N-acetyl-D-glucosamine  (cytosol)
   Genes: MEint3864_CDS_1270

28. FACOAL150(ISO), EC 6.2.1.3
   ATP + CoA + fa3 → AMP + fa3coa  (cytosol)
   Genes: MEint3864_CDS_1020

29. isopentadecanoyl-1-acylglycerol-3-phosphate O-acyltransferase, EC 2.3.1.51
   fa3coa + 1-isopentadecanoyl-sn-glycerol 3-phosphate → CoA + 1,2-diisopentadecanoyl-sn-glycerol 3-phosphate  (cytosol)
   Genes: MEint3864_CDS_1366 or MEint3864_CDS_966

30. Undecaprenyl-diphospho-N-acetylmuramoyl-(N-acetylglucosamine)-, EC 6.3.1.2
   ATP + Undecaprenyl-diphospho-N-acetylmuramoyl--N-acetylglucosamine-L-ala-D-glu-meso-2-6-diaminopimeloyl-D-ala-D-ala → ADP + Undecaprenyl-diphospho-N-acetylmuramoyl-(N-acetylglucosamine)-L-alanyl-D-glutaminyl-meso-2,6-diaminopimeloyl-D-alanyl-D-alanine  (cytosol)
   Genes: MEint3864_CDS_1031 or MEint3864_CDS_1363

31. anteisoheptadecanoyl-lipoteichoic acid synthesis (n=24), linked, N-acetylglucosamine substituted, EC 2.7.8.-
   24 UDP-N-acetylglucosamine + Anteisoheptadecanoyllipoteichoic acid (n=24), linked, unsubstituted ⇌ 24 UDP + Anteisoheptadecanoyllipoteichoic acid (n=24), linked, N-acetyl-D-glucosamine  (cytosol)
   Genes: MEint3864_CDS_1270

32. 5-methyl-3-oxo-hexanoyl-ACP:NADP+ oxidoreductase, EC 1.1.1.0
   NADPH + 5-methyl-3-oxo-hexanoyl-ACP ⇌ NADP + 5-methyl-3-hydroxy-hexanoyl-ACP  (cytosol)
   Genes: MEint3864_CDS_1418 or MEint3864_CDS_1320

33. 1-octadec-7-enoyl-sn-glycerol 3-phosphate O-acyltransferase (n-C18:1), EC 2.3.1.51
   Octadecenoyl-ACP + 1-octadec-11-enoyl-sn-glycerol 3-phosphate → ACP + 1,2-dioctadec-11-enoyl-sn-glycerol 3-phosphate  (cytosol)
   Genes: MEint3864_CDS_1366 or MEint3864_CDS_966

34. myristoyl-1-acylglycerol-3-phosphate O-acyltransferase, EC 2.3.1.51
   Myristoyl-CoA + 1-tetradecanoyl-sn-glycerol 3-phosphate → CoA + 1,2-ditetradecanoyl-sn-glycerol 3-phosphate  (cytosol)
   Genes: MEint3864_CDS_1366 or MEint3864_CDS_966

35. succinate dehyrdogenase
   FADH2 + Ubiquinone-8 → FAD + Ubiquinol-8  (cytosol)
   Genes: unknown gene and MEint3864_CDS_1423

36. 1-tetradecanoyl-sn-glycerol 3-phosphate O-acyltransferase (n-C12:0), EC 2.3.1.51
   Dodecanoyl-ACP + 1-dodecanoyl-sn-glycerol 3-phosphate → ACP + 1,2-didodecanoyl-sn-glycerol 3-phosphate  (cytosol)
   Genes: MEint3864_CDS_1366 or MEint3864_CDS_966

37. Glycerophosphodiester phosphodiesterase (Glycerophosphoglycerol), EC 3.1.4.46
   Glycerophosphoglycerol → Glycerol-3-phosphate + Glycerol  (cytosol)
   Genes: MEint3864_CDS_1535

38. isoheptadecanoyl-CDPdiacylglycerol:sn-glycerol-3-phosphate 3-phosphatidyltransferase, EC 2.7.8.5
   Glycerol-3-phosphate + CDP-1,2-diisoheptadecanoylglycerol ⇌ CMP + Diisoheptadecanoylphosphatidylglycerophosphate  (cytosol)
   Genes: MEint3864_CDS_949 or MEint3864_CDS_1532 or MEint3864_CDS_893

39. Phosphatidylglycerol synthase (n-C16:0), EC 2.7.8.5
   Glycerol-3-phosphate + CDP-1,2-dihexadecanoylglycerol ⇌ CMP + Phosphatidylglycerophosphate dihexadecanoyl  (cytosol)
   Genes: MEint3864_CDS_949 or MEint3864_CDS_1532 or MEint3864_CDS_893

40. anteisopentadecanoyl-CDPdiacylglycerol:sn-glycerol-3-phosphate 3-phosphatidyltransferase, EC 2.7.8.5
   Glycerol-3-phosphate + CDP-1,2-dianteisopentadecanoylglycerol ⇌ CMP + Dianteisopentadecanoylphosphatidylglycerophosphate  (cytosol)
   Genes: MEint3864_CDS_949 or MEint3864_CDS_1532 or MEint3864_CDS_893

41. Phosphatidylglycerol synthase (n-C18:1), EC 2.7.8.5
   Glycerol-3-phosphate + CDP-1,2-dioctadec-11-enoylglycerol ⇌ CMP + Phosphatidylglycerophosphate dioctadec-11-enoyl  (cytosol)
   Genes: MEint3864_CDS_949 or MEint3864_CDS_1532 or MEint3864_CDS_893

42. Phosphatidylglycerol synthase (n-C14:1), EC 2.7.8.5
   Glycerol-3-phosphate + CDP-1,2-ditetradec-7-enoylglycerol ⇌ CMP + Phosphatidylglycerophosphate ditetradec-7-enoyl  (cytosol)
   Genes: MEint3864_CDS_949 or MEint3864_CDS_1532 or MEint3864_CDS_893

43. Phosphatidylglycerol synthase (n-C18:0), EC 2.7.8.5
   Glycerol-3-phosphate + CDP-1,2-dioctadecanoylglycerol ⇌ CMP + Phosphatidylglycerophosphate dioctadecanoyl  (cytosol)
   Genes: MEint3864_CDS_949 or MEint3864_CDS_1532 or MEint3864_CDS_893

44. isohexadecanoyl-CDPdiacylglycerol:sn-glycerol-3-phosphate 3-phosphatidyltransferase, EC 2.7.8.5
   Glycerol-3-phosphate + CDP-1,2-diisohexadecanoylglycerol ⇌ CMP + Diisohexadecanoylphosphatidylglycerophosphate  (cytosol)
   Genes: MEint3864_CDS_949 or MEint3864_CDS_1532 or MEint3864_CDS_893

45. Phosphatidylglycerol synthase (n-C12:0), EC 2.7.8.5
   Glycerol-3-phosphate + CDP-1,2-didodecanoylglycerol ⇌ CMP + Phosphatidylglycerophosphate didodecanoyl  (cytosol)
   Genes: MEint3864_CDS_949 or MEint3864_CDS_1532 or MEint3864_CDS_893

46. isotetradecanoyl-CDPdiacylglycerol:sn-glycerol-3-phosphate 3-phosphatidyltransferase, EC 2.7.8.5
   Glycerol-3-phosphate + CDP-1,2-diisotetradecanoylglycerol ⇌ CMP + Diisotetradecanoylphosphatidylglycerophosphate  (cytosol)
   Genes: MEint3864_CDS_949 or MEint3864_CDS_1532 or MEint3864_CDS_893

47. Phosphatidylglycerol synthase (n-C16:1), EC 2.7.8.5
   Glycerol-3-phosphate + CDP-1,2-dihexadec-9-enoylglycerol ⇌ CMP + Phosphatidylglycerophosphate dihexadec-9-enoyl  (cytosol)
   Genes: MEint3864_CDS_949 or MEint3864_CDS_1532 or MEint3864_CDS_893

48. Phosphatidylglycerol synthase (n-C14:0), EC 2.7.8.5
   Glycerol-3-phosphate + CDP-1,2-ditetradecanoylglycerol ⇌ CMP + Phosphatidylglycerophosphate ditetradecanoyl  (cytosol)
   Genes: MEint3864_CDS_949 or MEint3864_CDS_1532 or MEint3864_CDS_893

49. isopentadecanoyl-CDPdiacylglycerol:sn-glycerol-3-phosphate 3-phosphatidyltransferase, EC 2.7.8.5
   Glycerol-3-phosphate + CDP-1,2-diisopentadecanoylglycerol ⇌ CMP + Diisopentadecanoylphosphatidylglycerophosphate  (cytosol)
   Genes: MEint3864_CDS_949 or MEint3864_CDS_1532 or MEint3864_CDS_893

50. anteisoheptadecanoyl-CDPdiacylglycerol:sn-glycerol-3-phosphate 3-phosphatidyltransferase, EC 2.7.8.5
   Glycerol-3-phosphate + CDP-1,2-dianteisoheptadecanoylglycerol ⇌ CMP + Dianteisoheptadecanoylphosphatidylglycerophosphate  (cytosol)
   Genes: MEint3864_CDS_949 or MEint3864_CDS_1532 or MEint3864_CDS_893

51. 11-methyl-3-oxo-dodecanoyl-ACP:NADP+ oxidoreductase, EC 1.1.1.0
   NADPH + 11-methyl-3-oxo-dodecanoyl-ACP ⇌ NADP + 11-methyl-3-hydroxy-dodecanoyl-ACP  (cytosol)
   Genes: MEint3864_CDS_1418 or MEint3864_CDS_1320

52. cytochrome oxidase bo3 (ubiquinol-8: 2.5 protons)
   Ubiquinol-8 → Ubiquinone-8  (cytosol)
   Genes: unknown genes and MEint3864_CDS_874 and MEint3864_CDS_873 and unknown gene

53. cytochrome-c oxidase (H+/e- = 2), EC 1.9.3.1
   2 Cytochrome c2+ ⇌ 2 Cytochrome c3+  (cytosol)
   Genes: unknown gene and MEint3864_CDS_876 and MEint3864_CDS_870 and MEint3864_CDS_869

54. Ferrocytochrome-c:oxygen oxidoreductase, EC 1.7.2.1, 1.9.3.1
   4 Cytochrome c2+ ⇌ 4 Cytochrome c3+  (cytosol)
   Genes: MEint3864_CDS_869 or MEint3864_CDS_870 or MEint3864_CDS_876

55. 3-Hydroxyoctodecanoyl-ACP:NADP+ oxidoreductase, EC 1.1.1.0
   NADPH + 3-Oxooctodecanoyl-ACP ⇌ NADP + 3-Hydroxyoctodecanoyl-ACP  (cytosol)
   Genes: MEint3864_CDS_1418 or MEint3864_CDS_1320

56. 8-methyl-3-oxo-decanoyl-ACP:NADP+ oxidoreductase, EC 1.1.1.0
   NADPH + 8-methyl-3-oxo-decanoyl-ACP ⇌ NADP + 8-methyl-3-hydroxy-decanoyl-ACP  (cytosol)
   Genes: MEint3864_CDS_1418 or MEint3864_CDS_1320

57. palmitoyl-1-acylglycerol-3-phosphate O-acyltransferase, EC 2.3.1.51
   Palmitoyl-CoA + 1-hexadecanoyl-sn-glycerol 3-phosphate → CoA + 1,2-dihexadecanoyl-sn-glycerol 3-phosphate  (cytosol)
   Genes: MEint3864_CDS_1366 or MEint3864_CDS_966

58. isohexadecanoyl-lipoteichoic acid synthesis (n=24), linked, N-acetylglucosamine substituted, EC 2.7.8.-
   24 UDP-N-acetylglucosamine + Isohexadecanoyllipoteichoic acid (n=24), linked, unsubstituted ⇌ 24 UDP + Isohexadecanoyllipoteichoic acid (n=24), linked, N-acetyl-D-glucosamine  (cytosol)
   Genes: MEint3864_CDS_1270

59. 8-methyl-3-oxo-nonanoyl-ACP:NADP+ oxidoreductase, EC 1.1.1.0
   NADPH + 8-methyl-3-oxo-nonanoyl-ACP ⇌ NADP + 8-methyl-3-hydroxy-nonanoyl-ACP  (cytosol)
   Genes: MEint3864_CDS_1418 or MEint3864_CDS_1320

60. stearoyl-lipoteichoic acid synthesis (n=24), linked, N-acetylglucosamine substituted, EC 2.7.8.-
   24 UDP-N-acetylglucosamine + Stearoyllipoteichoic acid (n=24), linked, unsubstituted ⇌ 24 UDP + Stearoyllipoteichoic acid (n=24), linked, N-acetyl-D-glucosamine  (cytosol)
   Genes: MEint3864_CDS_1270

61. FACOAL160(ISO), EC 6.2.1.3
   ATP + CoA + fa6 → AMP + fa6coa  (cytosol)
   Genes: MEint3864_CDS_1020

62. isohexadecanoyl-1-acylglycerol-3-phosphate O-acyltransferase, EC 2.3.1.51
   fa6coa + 1-isohexadecanoyl-sn-glycerol 3-phosphate → CoA + 1,2-diisohexadecanoyl-sn-glycerol 3-phosphate  (cytosol)
   Genes: MEint3864_CDS_1366 or MEint3864_CDS_966

63. 9-methyl-3-oxo-decanoyl-ACP:NADP+ oxidoreductase, EC 1.1.1.0
   NADPH + 9-methyl-3-oxo-decanoyl-ACP ⇌ NADP + 9-methyl-3-hydroxy-decanoyl-ACP  (cytosol)
   Genes: MEint3864_CDS_1418 or MEint3864_CDS_1320

64. Dihydrolipoamide:NAD+ oxidoreductase, EC 1.8.1.4
   NAD + Dihydrolipoamide ⇌ NADH + Lipoamide  (cytosol)
   Genes: MEint3864_CDS_1339

65. 1-hexadecanoyl-sn-glycerol 3-phosphate O-acyltransferase (n-C16:0), EC 2.3.1.51
   Palmitoyl-ACP + 1-hexadecanoyl-sn-glycerol 3-phosphate → ACP + 1,2-dihexadecanoyl-sn-glycerol 3-phosphate  (cytosol)
   Genes: MEint3864_CDS_1366 or MEint3864_CDS_966

66. FACOAL170(ISO), EC 6.2.1.3
   ATP + CoA + fa11 → AMP + fa11coa  (cytosol)
   Genes: MEint3864_CDS_1020

67. isoheptadecanoyl-1-acylglycerol-3-phosphate O-acyltransferase, EC 2.3.1.51
   fa11coa + 1-isoheptadecanoyl-sn-glycerol 3-phosphate → CoA + 1,2-diisoheptadecanoyl-sn-glycerol 3-phosphate  (cytosol)
   Genes: MEint3864_CDS_1366 or MEint3864_CDS_966

68. citrate hydro-lyase, EC 4.2.1.3
   Citrate ⇌ Isocitrate  (cytosol)
   Genes: unknown genes and (MEint3864_CDS_1310 or MEint3864_CDS_996)

69. 12-methyl-3-oxo-tridecanoyl-ACP:NADP+ oxidoreductase, EC 1.1.1.0
   NADPH + 12-methyl-3-oxo-tridecanoyl-ACP ⇌ NADP + 12-methyl-3-hydroxy-tridecanoyl-ACP  (cytosol)
   Genes: MEint3864_CDS_1418 or MEint3864_CDS_1320

70. 6-methyl-3-oxo-octanoyl-ACP:NADP+ oxidoreductase, EC 1.1.1.0
   NADPH + 6-methyl-3-oxo-octanoyl-ACP ⇌ NADP + 6-methyl-3-hydroxy-octanoyl-ACP  (cytosol)
   Genes: MEint3864_CDS_1418 or MEint3864_CDS_1320

71. 14-methyl-3-oxo-pentadecanoyl-ACP:NADP+ oxidoreductase, EC 1.1.1.0
   NADPH + 14-methyl-3-oxo-pentadecanoyl-ACP ⇌ NADP + 14-methyl-3-hydroxy-pentadecanoyl-ACP  (cytosol)
   Genes: MEint3864_CDS_1418 or MEint3864_CDS_1320

72. FACOAL140(ISO), EC 6.2.1.3
   ATP + CoA + fa1 → AMP + fa1coa  (cytosol)
   Genes: MEint3864_CDS_1020

73. isotetradecanoyl-1-acylglycerol-3-phosphate O-acyltransferase, EC 2.3.1.51
   fa1coa + 1-isotetradecanoyl-sn-glycerol 3-phosphate → CoA + 1,2-diisotetradecanoyl-sn-glycerol 3-phosphate  (cytosol)
   Genes: MEint3864_CDS_1366 or MEint3864_CDS_966

74. 4-methyl-3-oxo-pentanoyl-ACP:NADP+ oxidoreductase, EC 1.1.1.0
   NADPH + 4-methyl-3-oxo-pentanoyl-ACP ⇌ NADP + 4-methyl-3-hydroxy-pentanoyl-ACP  (cytosol)
   Genes: MEint3864_CDS_1418 or MEint3864_CDS_1320

75. MECDPDH
   NADH + 2-C-methyl-D-erythritol2-4-cyclodiphosphate → NAD + 1-Hydroxy-2-methyl-2-butenyl 4-diphosphate  (cytosol)
   Genes: MEint3864_CDS_782

76. guanylate kinase (GMP:dATP)
   dATP + GMP ⇌ GDP + dADP  (cytosol)
   Genes: MEint3864_CDS_1457

77. FACOAL150(anteiso), EC 6.2.1.3
   ATP + CoA + fa4 → AMP + fa4coa  (cytosol)
   Genes: MEint3864_CDS_1020

78. anteisopentadecanoyl-1-acylglycerol-3-phosphate O-acyltransferase, EC 2.3.1.51
   fa4coa + 1-anteisopentadecanoyl-sn-glycerol 3-phosphate → CoA + 1,2-dianteisopentadecanoyl-sn-glycerol 3-phosphate  (cytosol)
   Genes: MEint3864_CDS_1366 or MEint3864_CDS_966

79. palmitoyl-lipoteichoic acid synthesis (n=24), linked, N-acetylglucosamine substituted, EC 2.7.8.-
   24 UDP-N-acetylglucosamine + Palmitoyllipoteichoic acid (n=24), linked, unsubstituted ⇌ 24 UDP + Palmitoyllipoteichoic acid (n=24), linked, N-acetyl-D-glucosamine  (cytosol)
   Genes: MEint3864_CDS_1270

80. 1-hexadec-7-enoyl-sn-glycerol 3-phosphate O-acyltransferase (n-C16:1), EC 2.3.1.51
   Hexadecenoyl-ACP + 1-hexadec-9-enoyl-sn-glycerol 3-phosphate → ACP + 1,2-dihexadec-9-enoyl-sn-glycerol 3-phosphate  (cytosol)
   Genes: MEint3864_CDS_1366 or MEint3864_CDS_966

81. adenylate kinase (Inorganic triphosphate)
   AMP + Triphosphate ⇌ ADP  (cytosol)
   Genes: MEint3864_CDS_1359

82. isotetradecanoyl-lipoteichoic acid synthesis (n=24), linked, N-acetylglucosamine substituted, EC 2.7.8.-
   24 UDP-N-acetylglucosamine + Isotetradecanoyllipoteichoic acid (n=24), linked, unsubstituted ⇌ 24 UDP + Isotetradecanoyllipoteichoic acid (n=24), linked, N-acetyl-D-glucosamine  (cytosol)
   Genes: MEint3864_CDS_1270

83. 1L-myo-Inositol-1-phosphate lyase (isomerizing)
   Inositol 1-phosphate ⇌ D-glucose-6-phosphate  (cytosol)
   Genes: MEint3864_CDS_1056

84. D-Glucose-6-phosphate ketol-isomerase, EC 5.3.1.9
   D-glucose-6-phosphate ⇌ D-fructose-6-phosphate  (cytosol)
   Genes: MEint3864_CDS_886

85. FACOAL170(anteiso), EC 6.2.1.3
   ATP + CoA + fa12 → AMP + fa12coa  (cytosol)
   Genes: MEint3864_CDS_1020

86. anteisoheptadecanoyl-1-acylglycerol-3-phosphate O-acyltransferase, EC 2.3.1.51
   fa12coa + 1-anteisoheptadecanoyl-sn-glycerol 3-phosphate → CoA + 1,2-dianteisoheptadecanoyl-sn-glycerol 3-phosphate  (cytosol)
   Genes: MEint3864_CDS_1366 or MEint3864_CDS_966

87. 13-methyl-3-oxo-tetra-decanoyl-ACP:NADP+ oxidoreductase, EC 1.1.1.0
   NADPH + 13-methyl-3-oxo-tetra-decanoyl-ACP ⇌ NADP + 13-methyl-3-hydroxy-tetra-decanoyl-ACP  (cytosol)
   Genes: MEint3864_CDS_1418 or MEint3864_CDS_1320

88. 1-octadecanoyl-sn-glycerol 3-phosphate O-acyltransferase (n-C18:0), EC 2.3.1.51
   Octadecanoyl-ACP + 1-octadecanoyl-sn-glycerol 3-phosphate → ACP + 1,2-dioctadecanoyl-sn-glycerol 3-phosphate  (cytosol)
   Genes: MEint3864_CDS_1366 or MEint3864_CDS_966

89. isoheptadecanoyl-lipoteichoic acid synthesis (n=24), linked, N-acetylglucosamine substituted, EC 2.7.8.-
   24 UDP-N-acetylglucosamine + Isoheptadecanoyllipoteichoic acid (n=24), linked, unsubstituted ⇌ 24 UDP + Isoheptadecanoyllipoteichoic acid (n=24), linked, N-acetyl-D-glucosamine  (cytosol)
   Genes: MEint3864_CDS_1270

90. Undecaprenyl-diphospho-N-acetylmuramoyl-(N-acetylglucosamine)-, EC 6.3.1.2
   ATP + Undecaprenyl-diphospho-N-acetylmuramoyl-(N-acetylglucosamine)-L-alanyl-D-glutamyl-L-lysyl-D-alanyl-D-alanine → ADP + Undecaprenyl-diphospho-N-acetylmuramoyl-(N-acetylglucosamine)-L-alanyl-D-glutaminyl-L-lysyl-D-alanyl-D-alanine  (cytosol)
   Genes: MEint3864_CDS_1031 or MEint3864_CDS_1363

91. aldehyde dehydrogenase (aminoacetaldehyde, NAD)
   NAD + Aminoacetaldehyde → NADH + Glycine  (cytosol)
   Genes: MEint3864_CDS_1145

92. aminopeptidase
   gly-pro-L → Glycine + L-Proline  (cytosol)
   Genes: MEint3864_CDS_1078 or MEint3864_CDS_1358 or (MEint3864_CDS_1340 or MEint3864_CDS_1435)

93. aminopeptidase, EC 3.4.13.18
   Ala-Leu → L-Alanine + L-Leucine  (cytosol)
   Genes: MEint3864_CDS_1078 or MEint3864_CDS_1358 or (MEint3864_CDS_1340 or MEint3864_CDS_1435)

94. 4-methyl-3-oxo-hexanoyl-ACP:NADP+ oxidoreductase, EC 1.1.1.0
   NADPH + 4-methyl-3-oxo-hexanoyl-ACP ⇌ NADP + 4-methyl-3-hydroxy-hexanoyl-ACP  (cytosol)
   Genes: MEint3864_CDS_1418 or MEint3864_CDS_1320

95. 1-tetradec-7-enoyl-sn-glycerol 3-phosphate O-acyltransferase (n-C14:1), EC 2.3.1.51
   Tetradecenoyl-ACP + 1-tetradec-7-enoyl-sn-glycerol 3-phosphate → ACP + 1,2-ditetradec-7-enoyl-sn-glycerol 3-phosphate  (cytosol)
   Genes: MEint3864_CDS_1366 or MEint3864_CDS_966

96. fatty-acid--CoA ligase (octadecenoate)
   ATP + CoA + octadecenoate → AMP + Octadecenoyl-CoA  (cytosol)
   Genes: MEint3864_CDS_1020

97. anteisopentadecanoyl-lipoteichoic acid synthesis (n=24), linked, N-acetylglucosamine substituted, EC 2.7.8.-
   24 UDP-N-acetylglucosamine + Anteisopentadecanoyllipoteichoic acid (n=24), linked, unsubstituted ⇌ 24 UDP + Anteisopentadecanoyllipoteichoic acid (n=24), linked, N-acetyl-D-glucosamine  (cytosol)
   Genes: MEint3864_CDS_1270

98. 6-methyl-3-oxo-heptanoyl-ACP:NADP+ oxidoreductase, EC 1.1.1.0
   NADPH + 6-methyl-3-oxo-heptanoyl-ACP ⇌ NADP + 6-methyl-3-hydroxy-heptanoyl-ACP  (cytosol)
   Genes: MEint3864_CDS_1418 or MEint3864_CDS_1320

99. 15-methyl-3-oxo-hexa-decanoyl-ACP:NADP+ oxidoreductase, EC 1.1.1.0
   NADPH + 15-methyl-3-oxo-hexa-decanoyl-ACP ⇌ NADP + 15-methyl-3-hydroxy-hexa-decanoyl-ACP  (cytosol)
   Genes: MEint3864_CDS_1418 or MEint3864_CDS_1320

100. 1-tetradecanoyl-sn-glycerol 3-phosphate O-acyltransferase (n-C14:0), EC 2.3.1.51
   Myristoyl-ACP + 1-tetradecanoyl-sn-glycerol 3-phosphate → ACP + 1,2-ditetradecanoyl-sn-glycerol 3-phosphate  (cytosol)
   Genes: MEint3864_CDS_1366 or MEint3864_CDS_966

101. fatty-acid--CoA ligase (hexadecenoate), peroxisomal
   ATP + CoA + hexadecenoate → AMP + Hexadecenoyl-CoA  (cytosol)
   Genes: MEint3864_CDS_1020

102. 7-methyl-3-oxo-octanoyl-ACP:NADP+ oxidoreductase, EC 1.1.1.0
   NADPH + 7-methyl-3-oxo-octanoyl-ACP ⇌ NADP + 7-methyl-3-hydroxy-octanoyl-ACP  (cytosol)
   Genes: MEint3864_CDS_1418 or MEint3864_CDS_1320

103. stearoyl-1-acylglycerol-3-phosphate O-acyltransferase, EC 2.3.1.51
   strcoa + 1-octadecanoyl-sn-glycerol 3-phosphate → CoA + 1,2-dioctadecanoyl-sn-glycerol 3-phosphate  (cytosol)
   Genes: MEint3864_CDS_1366 or MEint3864_CDS_966

104. 14-methyl-3-oxo-hexa-decanoyl-ACP:NADP+ oxidoreductase, EC 1.1.1.0
   NADPH + 14-methyl-3-oxo-hexa-decanoyl-ACP ⇌ NADP + 14-methyl-3-hydroxy-hexa-decanoyl-ACP  (cytosol)
   Genes: MEint3864_CDS_1418 or MEint3864_CDS_1320

105. isopentadecanoyl-lipoteichoic acid synthesis (n=24), linked, N-acetylglucosamine substituted, EC 2.7.8.-
   24 UDP-N-acetylglucosamine + Isopentadecanoyllipoteichoic acid (n=24), linked, unsubstituted ⇌ 24 UDP + Isopentadecanoyllipoteichoic acid (n=24), linked, N-acetyl-D-glucosamine  (cytosol)
   Genes: MEint3864_CDS_1270

106. fumarate reductase, EC 1.3.99.1
   Fumarate + Menaquinol 8 ⇌ Succinate + Menaquinone 8  (cytosol)
   Genes: (unknown gene and MEint3864_CDS_1423) or MEint3864_CDS_1423

107. fumarate reductase, EC 1.3.99.1
   Fumarate + 2-Demethylmenaquinol 8 ⇌ Succinate + 2-Demethylmenaquinone 8  (cytosol)
   Genes: (unknown gene and MEint3864_CDS_1423) or MEint3864_CDS_1423

108. NADH dehydrogenase (demethylmenaquinone-8 & 0 protons), EC 1.6.5.2, 1.6.5.3
   NADH + 2-Demethylmenaquinone 8 → NAD + 2-Demethylmenaquinol 8  (cytosol)
   Genes: MEint3864_CDS_1602 or MEint3864_CDS_789

109. NADH dehydrogenase (menaquinone-8 & 0 protons), EC 1.6.5.3
   NADH + Menaquinone 8 → NAD + Menaquinol 8  (cytosol)
   Genes: MEint3864_CDS_1602 or MEint3864_CDS_789

110. cytochrome oxidase bd (menaquinol-8: 2 protons)
   Menaquinol 8 → Menaquinone 8  (cytosol)
   Genes: MEint3864_CDS_873 or MEint3864_CDS_874

111. dihydroorotic acid (menaquinone-8), EC 1.3.3.1
   S-Dihydroorotate + Menaquinone 8 → Orotate + Menaquinol 8  (cytosol)
   Genes: (MEint3864_CDS_1453 or MEint3864_CDS_1122) and MEint3864_CDS_1454